Pathway: Glycerolipid metabolism - Sulfurospirillum diekertiae JPD-1
KEGG pathway sulj00561
Organism: Sulfurospirillum diekertiae JPD-1 (Prokaryotes > Bacteria > Campylobacterota > Sulfurospirillum)
Projected from a reference pathway through KEGG orthologs, so not all of it need apply to this organism.
Class: Metabolism > Lipid metabolism

Acylglycerol degradation (module M00098, partly present):
(1) Triacylglycerol => 1,2-Diacyl-sn-glycerol. Triacylglycerol + H2O <=> 1,2-Diacyl-sn-glycerol + Fatty acid (R02250, EC 3.1.1.3). Catalysed by triacylglycerol lipase: SJPD1_0980.
(2) 1,2-Diacyl-sn-glycerol => 1-Acylglycerol. 1,2-Diacyl-sn-glycerol + H2O <=> 1-Acylglycerol + Fatty acid (R02687, EC 3.1.1.3). Catalysed by triacylglycerol lipase: SJPD1_0980.
(3) 1-Acylglycerol => Glycerol. Reaction R01351. No gene is listed for this step.

Further reactions:
* 1-Acyl-sn-glycerol 3-phosphate => Phosphatidate. Phosphatidate + CoA <=> 1-Acyl-sn-glycerol 3-phosphate + Acyl-CoA (R02241, EC 2.3.1.51). Catalysed by 1-acyl-sn-glycerol-3-phosphate acyltransferase: SJPD1_1772.
* Acyl phosphate + sn-Glycerol 3-phosphate => 1-Acyl-sn-glycerol 3-phosphate. Acyl phosphate + sn-Glycerol 3-phosphate <=> 1-Acyl-sn-glycerol 3-phosphate + Orthophosphate (R12241, EC 2.3.1.275). Catalysed by acyl phosphate:glycerol-3-phosphate acyltransferase: SJPD1_0281.
* 1,2-Diacyl-sn-glycerol => Phosphatidate. ATP + 1,2-Diacyl-sn-glycerol <=> ADP + Phosphatidate (R02240, EC 2.7.1.107). Catalysed by diacylglycerol kinase (ATP): SJPD1_0127.
* D-Glyceraldehyde <=> D-Glycerate. D-Glyceraldehyde + NAD+ + H2O <=> D-Glycerate + NADH + H+ (R01752, EC 1.2.1.3). Catalysed by aldehyde dehydrogenase (NAD+): SJPD1_0185.
* D-Glycerate => 2-Phospho-D-glycerate. D-Glycerate + ATP <=> 2-Phospho-D-glycerate + ADP (R08572, EC 2.7.1.165). Catalysed by glycerate 2-kinase: SJPD1_2828.
* Glycerol <=> D-Glyceraldehyde. Glycerol + NADP+ <=> D-Glyceraldehyde + NADPH + H+ (R01041, EC 1.1.1.2). Catalysed by alcohol dehydrogenase (NADP+): SJPD1_2105.
* Acyl-[acyl-carrier protein] => Acyl phosphate. Acyl-[acyl-carrier protein] + Orthophosphate <=> Acyl phosphate + Acyl-carrier protein (R12240, EC 2.3.1.274). Catalysed by phosphate acyltransferase: SJPD1_0265.
